AGORA2 Pseudomonas stutzeri RCH2: Glutathione metabolism
Organism: Pseudomonas stutzeri RCH2
8 reactions and 11 genes.
Reactions are grouped by the subsystem they have in other AGORA2 strains.

reaction | equation | compartment | EC | gene rule | PMID
(5-Glutamyl)-peptide:amino-acid 5-glutamyltransferase | L-3-Cyanoalanine + L-glutamate + H+ ⇌ gamma-Glutamyl-beta-cyanoalanine + H2O | cytoplasm | 2.3.2.2 | PSEST_RS06885 or PSEST_RS01195 | -
(5-Glutamyl)-peptide:amino-acid 5-glutamyltransferase | L-3-Cyanoalanine + L-glutamate + 2 H+ → gamma-Glutamyl-3-aminopropiononitrile + CO2 + H2O | cytoplasm | 2.3.2.2 | PSEST_RS06885 or PSEST_RS01195 | -
Alanyl Aminopeptidase (Cys-Gly) | L-cysteinylglycine + H2O → L-cysteine + Glycine | cytoplasm | 3.4.11.1, 3.4.11.2, 3.4.11.23, 3.4.13.-, 3.4.13.18 | PSEST_RS13835 or PSEST_RS06020 or PSEST_RS09385 | -
Gamma-Glutamylcysteine Synthetase | ATP + L-cysteine + L-glutamate → ADP + gamma-L-Glutamyl-L-cysteine + H+ + phosphate | cytoplasm | 6.3.2.2 | PSEST_RS19465 | -
Glutathione Synthetase | ATP + gamma-L-Glutamyl-L-cysteine + Glycine → ADP + Reduced glutathione + H+ + phosphate | cytoplasm | 6.3.2.3 | PSEST_RS01465 | -
Glutathione Peroxidase | 2 Reduced glutathione + Hydrogen peroxide → Oxidized glutathione + 2 H2O | cytoplasm | 1.11.1.9 | PSEST_RS08665 or PSEST_RS14595 or PSEST_RS15610 | -
glutathione disulfide reductase | 2 Reduced glutathione + NADP+ ⇌ Oxidized glutathione + H+ + NADPH | cytoplasm | 1.8.1.7 | PSEST_RS10875 | -
Gamma-glutamyltransferase | L-cysteinylglycine + L-glutamate → Reduced glutathione + H2O | cytoplasm | 2.3.2.2 | PSEST_RS01195 or PSEST_RS06885 | -